One subsystem of iGint (maureencarey/paradigm), a genome-scale metabolic model of an organism or community that the file does not name: 4 reactions.
The model file names no subsystems; reactions are grouped by the subsystem or pathway that their identifiers have in BiGG, VMH, KEGG or MetaCyc, so a group may be only a fragment of its pathway.

- 2 H2O + Tyrosyl-Phenylalanyl-Tyrosine => L-Phenylalanine + 2 L-Tyrosine in the cytoplasm. Metabolism (Formation/Degradation) of TyrPhetyr, no gene assigned.
- 2 H2O + Phenylalanyl-Phenylalaninyl-Asparagine => L-Asparagine + 2 L-Phenylalanine in the cytoplasm. Metabolism (Formation/Degradation) of PhePheAsn, no gene assigned.
- 2 H2O + Histidyl-Tryptophanyl-Histidine => 2 L-Histidine + L-Tryptophan in the cytoplasm. Metabolism (Formation/Degradation) of HisTrpHis, no gene assigned.
- 2 H2O + Threonyl-Histidinyl-Histidine => 2 L-Histidine + L-Threonine in the cytoplasm. Metabolism (Formation/Degradation) of ThrHisHis, no gene assigned.

Subsystem: Peptide metabolism